Phenylalanine metabolism in Enterococcus faecalis TX1342
Subsystem of AGORA2 Enterococcus faecalis TX1342, a genome-scale metabolic model of Enterococcus faecalis TX1342, version 2.01. It holds 8 reactions and 8 genes.

- D-Erythrose 4-phosphate + H2O + Phosphoenolpyruvate -> 2-Dehydro-3-deoxy-D-arabino-heptonate 7-phosphate + phosphate in the cytosol. 3-deoxy-D-arabino-heptulosonate 7-phosphate synthetase (EC 4.1.2.15), encoded by unknown genes and HMPREF9518_RS14875.
- 2-Dehydro-3-deoxy-D-arabino-heptonate 7-phosphate -> 3-Dehydroquinate + phosphate in the cytosol. 3-dehydroquinate synthase (EC 4.2.3.4), encoded by HMPREF9518_RS14880.
- 3-Dehydroquinate -> 3-Dehydroshikimate + H2O in the cytosol. 3-dehydroquinate dehydratase, irreversible (EC 4.2.1.10), encoded by HMPREF9518_RS15685.
- 3-Dehydroshikimate + H+ + NADPH <-> NADP+ + Shikimate in the cytosol. shikimate dehydrogenase (EC 1.1.1.25), encoded by HMPREF9518_RS14870.
- ATP + Shikimate -> ADP + H+ + Shikimate 5-phosphate in the cytosol. shikimate kinase (EC 2.7.1.71), encoded by HMPREF9518_RS14900.
- Phosphoenolpyruvate + Shikimate 5-phosphate <-> 5-O-(1-Carboxyvinyl)-3-phosphoshikimate + phosphate in the cytosol. 3-phosphoshikimate 1-carboxyvinyltransferase (EC 2.5.1.19), encoded by HMPREF9518_RS14895.
- 5-O-(1-Carboxyvinyl)-3-phosphoshikimate -> chorismate + phosphate in the cytosol. chorismate synthase (EC 4.2.3.5), encoded by HMPREF9518_RS14885.
- H+ + Prephenate -> CO2 + H2O + keto-phenylpyruvate in the cytosol. prephenate dehydratase (EC 4.2.1.51), encoded by HMPREF9518_RS14905.

Genes: HMPREF9518_RS14885, HMPREF9518_RS14875, HMPREF9518_RS14880, HMPREF9518_RS15685, HMPREF9518_RS14905, HMPREF9518_RS14895, HMPREF9518_RS14870, HMPREF9518_RS14900